One subsystem of EMBL GEMs Lactobacillus plantarum WCFS1, a genome-scale metabolic model of Lactobacillus plantarum WCFS1: 9 reactions and 12 genes.
The model file names no subsystems; reactions are grouped by the subsystem or pathway that their identifiers have in BiGG, VMH, KEGG or MetaCyc, so a group may be only a fragment of its pathway.

- D-Glucose 6-phosphate + NADP+ <-> 6-phospho-D-glucono-1,5-lactone + H+ + NADPH in the cytosol. Glucose 6-phosphate dehydrogenase (EC 1.1.1.49), encoded by YP_004890320.1.
- 6-phospho-D-glucono-1,5-lactone + H2O -> 6-Phospho-D-gluconate + H+ in the cytosol. 6-phosphogluconolactonase (EC 3.1.1.31), encoded by YP_004889946.1.
- 6-Phospho-D-gluconate + NADP+ -> CO2 + NADPH + D-Ribulose 5-phosphate in the cytosol. Phosphogluconate dehydrogenase (EC 1.1.1.44), encoded by YP_004889146.1 or YP_004889378.1.
- D-Ribulose 5-phosphate <-> D-Xylulose 5-phosphate in the cytosol. Ribulose 5-phosphate 3-epimerase (EC 5.1.3.1), encoded by YP_004889448.1.
- Alpha-D-Ribose 5-phosphate + D-Xylulose 5-phosphate <-> Glyceraldehyde 3-phosphate + Sedoheptulose 7-phosphate in the cytosol. Transketolase (EC 2.2.1.1), encoded by YP_004891016.1 or (YP_004888500.1 and YP_004888502.1).
- Glyceraldehyde 3-phosphate + Sedoheptulose 7-phosphate <-> D-Erythrose 4-phosphate + D-Fructose 6-phosphate in the cytosol. Transaldolase (EC 2.2.1.2), encoded by YP_004890261.1 or YP_004891017.1.
- D-Erythrose 4-phosphate + D-Xylulose 5-phosphate <-> D-Fructose 6-phosphate + Glyceraldehyde 3-phosphate in the cytosol. Transketolase (EC 2.2.1.1), encoded by YP_004891016.1 or (YP_004888500.1 and YP_004888502.1).
- Alpha-D-Ribose 5-phosphate <-> D-Ribulose 5-phosphate in the cytosol. Ribose-5-phosphate isomerase (EC 5.3.1.6), encoded by YP_004888386.1.
- D-Glucose 6-phosphate <-> Beta D glucose 6 phosphate in the cytosol. Glucose 6 phosphate isomerase (EC 5.3.1.9), encoded by YP_004890184.1.

Subsystem: Pentose phosphate pathway